lane122s000601_bin.1.o (franciscozorrilla/soil_auxo): Central Metabolism
Organism: an organism or community that the file does not name
4 reactions and 5 genes.
The model file names no subsystems; reactions are grouped by the subsystem or pathway that their identifiers have in BiGG, VMH, KEGG or MetaCyc, so a group may be only a fragment of its pathway.

- 3-Hydroxypropanal + H+ + NADH <-> 1,3-Propanediol + NAD+ in the cytosol. 1,3-propanediol dehydrogenase (EC 1.1.1.202), encoded by k141_338583_flag_1_multi_4_0000_len_1868_1. Rhea 23188, 23189; KEGG R03119; MetaNetX MNXR94691.
- 2 H+ [periplasm] + Menaquinone 8 [cytosol] + Succinate [cytosol] -> Fumarate [cytosol] + 2 H+ [cytosol] + Menaquinol 8 [cytosol]. Fumarate reductase / succinate dehydrogenase (irreversible) (periplasmic, membrane potential dissipating), encoded by k141_20685_flag_1_multi_4_0000_len_2540_2 and k141_543710_flag_1_multi_4_0000_len_6395_7 and k141_543710_flag_1_multi_4_0000_len_6395_8. MetaNetX MNXR99638.
- Butanoyl-CoA <-> Isobutyryl-CoA in the cytosol. Isobutyryl-CoA mutase (EC 5.4.99.13), no gene assigned. Rhea 13141, 13142; KEGG R01181; MetaNetX MNXR100777.
- Myo-Inositol + NAD+ -> 2-Inosose + H+ + NADH in the cytosol. Inositol 2-dehydrogenase (EC 1.1.1.18), encoded by k141_3586_flag_1_multi_4_0000_len_2395_1. Rhea 16949, 16950; KEGG R01183; MetaNetX MNXR100842.

Genes: k141_338583_flag_1_multi_4_0000_len_1868_1, k141_20685_flag_1_multi_4_0000_len_2540_2, k141_543710_flag_1_multi_4_0000_len_6395_7, k141_543710_flag_1_multi_4_0000_len_6395_8, k141_3586_flag_1_multi_4_0000_len_2395_1